Inositol phosphate metabolism in Homo sapiens
Subsystem of blankName (QuantitativeBiology/ai-hackathon-humangem), a genome-scale metabolic model of Homo sapiens. It holds 93 reactions and 101 genes.

1. 5-Diphosphoinositol pentakisphosphate diphosphohydrolase (MAR07654), EC 2.7.4.21
   5-pp-inspP5 + H2O → H+ + myo-inositol-hexakisphosphate + Pi  (nucleus)
   Genes: IP6K2 or PPIP5K2 or IP6K3 or PPIP5K1 or IP6K1

2. ATP:1D-myo-inositol-1,3,4,6-tetrakisphosphate 5-phosphotransferase (MAR08800), EC 2.7.1.151
   1D-myo-inositol-1,3,4,6-tetrakisphosphate + ATP → 1D-myo-inositol-1,3,4,5,6-pentakisphosphate + ADP + H+  (nucleus)
   Genes: IPMK

3. MAR08836, EC 2.7.4.21
   1D-myo-inositol-bisdiphosphate-tetrakisphosphate + 2 H2O → 1D-myo-inositol-1,3,4,5,6-pentakisphosphate + H+ + Pi + PPi  (nucleus)
   Genes: IP6K2 or PPIP5K2 or IP6K3 or PPIP5K1 or IP6K1

4. Phosphatidylinositol 4-Phosphate 3-Kinase, Endoplasmic Reticulum (MAR01618), EC 2.7.1.68
   ATP + 1-phosphatidyl-1D-myo-inositol-4-phosphate → ADP + H+ + 1-phosphatidyl-1D-myo-inositol-3,4-bisphosphate  (endoplasmic reticulum)
   Genes: PIK3C2B
   Evidence: PMID 9830063

5. MAR00663, EC 3.1.4.11
   H2O + PI pool → 1,2-diacylglycerol-LD-PI pool + H+ + inositol-1-phosphate  (cytosol)
   Genes: PLCB4 or PLCH1 or PLCD4 or PLCG1 or PLCB2 or PLCE1 or PLCZ1 or PLCH2 or PLCB3 or PLCD3 or PLCB1 or PLCD1 or PLCG2 or PLCXD2
   Evidence: PMID 11509606, 7356635

6. MAR04308, EC 5.5.1.4
   inositol-1-phosphate → glucose-6-phosphate  (cytosol)
   Genes: ISYNA1
   Evidence: PMID 12941308

7. 1D-myo-inositol-3-phosphate lyase (isomerizing) (MAR06572), EC 5.5.1.4
   glucose-6-phosphate → 1D-myo-inositol-3-phosphate  (cytosol)
   Genes: ISYNA1

8. 1D-myo-inositol 3-phosphate phosphohydrolase (MAR06571), EC 3.1.3.25
   1D-myo-inositol-3-phosphate + H2O → inositol + Pi  (cytosol)
   Genes: BPNT2 or IMPA1 or IMPA2

9. myo-Inositol:oxygen oxidoreductase (MAR06539), EC 1.13.99.1
   inositol + O2 → glucuronate + H+ + H2O  (cytosol)
   Genes: MIOX
   Evidence: PMID 15504367, 2226462, 6822903

10. 1D-myo-inositol 1-phosphate phosphohydrolase (MAR06540), EC 3.1.3.25
   H2O + inositol-1-phosphate → inositol + Pi  (cytosol)
   Genes: BPNT2 or IMPA1 or IMPA2
   Evidence: PMID 1319157, 2829849, 2906139, 2999094

11. ATP:1-phosphatidyl-1D-myo-inositol 3-phosphotransferase (MAR06542), EC 2.7.1.137
   ATP + PI pool → 1-phosphatidyl-1D-myo-inositol-3-phosphate + ADP + H+  (cytosol)
   Genes: PIK3C3

12. 1-Phosphatidyl-1D-myo-inositol 3-phosphate 3-phosphohydrolase (MAR06543), EC 3.1.3.64
   1-phosphatidyl-1D-myo-inositol-3-phosphate + H2O → PI pool + Pi  (cytosol)
   Genes: MTMR12 or MTM1
   Evidence: PMID 7556092

13. ATP:1-Phosphatidyl-1D-myo-inositol 4-phosphotransferase (MAR06546), EC 2.7.1.67
   ATP + PI pool → 1-phosphatidyl-1D-myo-inositol-4-phosphate + ADP + H+  (cytosol)
   Genes: PI4K2B or PI4KB or PI4K2A or PI4KA
   Evidence: PMID 7556092

14. ATP:1-Phosphatidyl-1D-myo-inositol 4-phosphotransferase (MAR06547), EC 3.1.3.-
   1-phosphatidyl-1D-myo-inositol-4-phosphate + H2O → PI pool + Pi  (cytosol)
   Genes: MTMR7 or PHPT1 or MTMR1 or MTMR2 or MTMR8 or TNS2 or NT5DC3 or FIG4 or NT5C or SGPP1 or CTDSPL2 or PTPRQ or MTMR6 or DUSP11 or SGPP2 or MTMR14 or INPPL1 or PMPCA or INPP5F or NT5M or PLPP6 or SACM1L or MDP1
   Evidence: PMID 7556092

15. MAR06579, EC 2.7.1.68
   ATP + PI pool → 1-phosphatidyl-1D-myo-inositol-5-phosphate + ADP + H+  (cytosol)
   Genes: PIP5K1B or PIP5K1A or PIP5KL1 or PIP5K1C
   Evidence: PMID 9211928, 10231032, 11493657, 10358929

16. ATP:1-phosphatidyl-1D-myo-inositol-5-phosphate 4-phosphotransferase (MAR06554), EC 2.7.1.149
   1-phosphatidyl-1D-myo-inositol-5-phosphate + ATP → ADP + H+ + phosphatidylinositol-4,5-bisphosphate  (cytosol)
   Genes: PIP4K2A or PIP4K2C or PIP4K2B
   Evidence: PMID 9356448, 7567999, 11756679, 9295334, 7567999, 11756679, 9356448, 7556092

17. Phosphatidyl-myo-inositol-4,5-bisphosphate 4-phosphohydrolase (MAR06552), EC 3.1.3.36
   H2O + phosphatidylinositol-4,5-bisphosphate → 1-phosphatidyl-1D-myo-inositol-4-phosphate + Pi  (cytosol)
   Genes: SYNJ2 or OCRL or INPP5E or SYNJ1 or INPP5B

18. ATP:1-phosphatidyl-1D-myo-inositol-4-phosphate 3-phosphotransferase (MAR06548), EC 2.7.1.154
   1-phosphatidyl-1D-myo-inositol-4-phosphate + ATP → 1-phosphatidyl-1D-myo-inositol-3,4-bisphosphate + ADP + H+  (cytosol)
   Genes: (PIK3C2A and PIK3C2B) or PIK3C2G or PIK3R5

19. 1-phosphatidyl-1D-myo-inositol-3,4-bisphosphate 4-phosphohydrolase (MAR06549), EC 3.1.3.66
   1-phosphatidyl-1D-myo-inositol-3,4-bisphosphate + H2O → 1-phosphatidyl-1D-myo-inositol-3-phosphate + Pi  (cytosol)
   Genes: INPP4A or INPP4B

20. ATP:1-phosphatidyl-1D-myo-inositol-3-phosphate 5-phosphotransferase (MAR06544), EC 2.7.1.150
   1-phosphatidyl-1D-myo-inositol-3-phosphate + ATP → 1-phosphatidyl-myo-inositol-3,5-bisphosphate + ADP + H+  (cytosol)
   Genes: PIKFYVE
   Evidence: PMID 9211928, 10231032, 11493657, 10358929

21. MAR06545, EC 3.1.3.-
   1-phosphatidyl-myo-inositol-3,5-bisphosphate + H2O → 1-phosphatidyl-1D-myo-inositol-3-phosphate + Pi  (cytosol)
   Genes: MTMR7 or PHPT1 or MTMR1 or MTMR2 or MTMR8 or TNS2 or NT5DC3 or FIG4 or NT5C or SGPP1 or CTDSPL2 or PTPRQ or MTMR6 or DUSP11 or SGPP2 or MTMR14 or INPPL1 or PMPCA or INPP5F or ASB12 or NT5M or PLPP6 or SACM1L or MDP1

22. MAR08813, EC 2.7.1.68
   1-phosphatidyl-1D-myo-inositol-3-phosphate + ATP → 1-phosphatidyl-1D-myo-inositol-3,4-bisphosphate + ADP + H+  (cytosol)
   Genes: PIP5K1B or PIP5K1A or PIP5KL1 or PIP5K1C

23. 1-Phosphatidyl-1D-myo-inositol 3,4-bisphosphate 3-phosphohydrolase (MAR06550), EC 3.1.3.67
   1-phosphatidyl-1D-myo-inositol-3,4-bisphosphate + H2O → 1-phosphatidyl-1D-myo-inositol-4-phosphate + Pi  (cytosol)
   Genes: TPTE2 or PTEN

24. ATP:1-phosphatidyl-1D-myo-inositol-4-phosphate 5-phosphotransferase (MAR06551), EC 2.7.1.68
   1-phosphatidyl-1D-myo-inositol-4-phosphate + ATP → ADP + H+ + phosphatidylinositol-4,5-bisphosphate  (cytosol)
   Genes: PIP5K1B or PIP5K1A or PIP5KL1 or PIP5K1C

25. 1-phosphatidyl-1D-myo-inositol-4,5-bisphosphate 4-phosphohydrolase (MAR06553), EC 3.1.3.78
   H2O + phosphatidylinositol-4,5-bisphosphate → 1-phosphatidyl-1D-myo-inositol-5-phosphate + Pi  (cytosol)
   Genes: PIP4P2 or PIP4P1

26. MAR06583, EC 3.1.3.67
   1-phosphatidyl-1D-myo-inositol-5-phosphate + H2O → PI pool + Pi  (cytosol)
   Genes: TPTE2 or PTEN
   Evidence: PMID 7556092, 9367831

27. MAR06587, EC 2.7.1.137
   1-phosphatidyl-1D-myo-inositol-5-phosphate + ATP → 1-phosphatidyl-myo-inositol-3,5-bisphosphate + ADP + H+  (cytosol)
   Genes: PIK3C3
   Evidence: PMID 9211928, 9043658, 11493657, 10358929

28. MAR08824, EC 2.7.1.137
   1-phosphatidyl-1D-myo-inositol-5-phosphate + ATP → ADP + H+ + phosphatidylinositol-3,5-bisphosphate  (cytosol)
   Genes: PIK3C3

29. MAR06591, EC 3.1.3.-
   H2O + phosphatidylinositol-3,5-bisphosphate → 1-phosphatidyl-1D-myo-inositol-5-phosphate + Pi  (cytosol)
   Genes: MTMR7 or PHPT1 or MTMR1 or MTMR2 or MTMR8 or TNS2 or NT5DC3 or FIG4 or NT5C or SGPP1 or CTDSPL2 or PTPRQ or MTMR6 or DUSP11 or SGPP2 or MTMR14 or INPPL1 or PMPCA or INPP5F or NT5M or PLPP6 or SACM1L or MDP1
   Evidence: PMID 7556092

30. MAR06595, EC 2.7.1.68
   ATP + phosphatidylinositol-3,5-bisphosphate → ADP + H+ + phosphatidylinositol-3,4,5-trisphosphate  (cytosol)
   Genes: PIP5K1B or PIP5K1A or PIP5KL1 or PIP5K1C
   Evidence: PMID 9211928, 10231032, 11493657, 10358929

31. Phosphatidylinositol-3,4,5-trisphosphate 3-phosphohydrolase (MAR06556), EC 3.1.3.67
   H2O + phosphatidylinositol-3,4,5-trisphosphate → phosphatidylinositol-4,5-bisphosphate + Pi  (cytosol)
   Genes: TPTE2 or PTEN

32. ATP:1-phosphatidyl-1D-myo-inositol-4,5-bisphosphate 3-phosphotransferase (MAR06555), EC 2.7.1.153
   ATP + phosphatidylinositol-4,5-bisphosphate → ADP + H+ + phosphatidylinositol-3,4,5-trisphosphate  (cytosol)
   Genes: (PIK3CA and PIK3R1) or PIK3CB or PIK3R2 or PIK3CG or PIK3R3 or PIK3R5 or PIK3CD

33. 1-phosphatidyl-1D-myo-inositol-3,4,5-trisphosphate 5-phosphohydrolase (MAR06557), EC 3.1.3.-
   H2O + phosphatidylinositol-3,4,5-trisphosphate → 1-phosphatidyl-1D-myo-inositol-3,4-bisphosphate + Pi  (cytosol)
   Genes: MTMR7 or PHPT1 or MTMR1 or MTMR2 or MTMR8 or TNS2 or NT5DC3 or FIG4 or NT5C or SGPP1 or CTDSPL2 or PTPRQ or MTMR6 or DUSP11 or SGPP2 or MTMR14 or INPPL1 or PMPCA or INPP5F or ASB12 or NT5M or PLPP6 or SACM1L or MDP1
   Evidence: PMID 7556092

34. MAR06592, EC 2.7.1.68
   1-phosphatidyl-1D-myo-inositol-3,4-bisphosphate + ATP → ADP + H+ + phosphatidylinositol-3,4,5-trisphosphate  (cytosol)
   Genes: PIP5K1B or PIP5K1A or PIP5KL1 or PIP5K1C
   Evidence: PMID 9211928, 10231032, 11493657, 10358929

35. MAR06558, EC 3.1.3.67
   H2O + phosphatidylinositol-3,4,5-trisphosphate → phosphatidylinositol-3,5-bisphosphate + Pi  (cytosol)
   Genes: TPTE2 or PTEN
   Evidence: PMID 7556092

36. 1-Phosphatidyl-1D-myo-inositol-4,5-bisphosphate inositoltrisphosphohydrolase (MAR06559), EC 3.1.4.11
   H2O + phosphatidylinositol-4,5-bisphosphate → 1,2-diacylglycerol-LD-PI pool + D-myo-inositol-1,4,5-trisphosphate + H+  (cytosol)
   Genes: PLCB4 or PLCH1 or PLCD4 or PLCG1 or PLCB2 or PLCE1 or PLCZ1 or PLCH2 or PLCB3 or PLCD3 or PLCB1 or PLCD1 or PLCG2 or PLCXD2

37. D-myo-Inositol-1,4,5-trisphosphate 5-phosphohydrolase (MAR06560), EC 3.1.3.56
   D-myo-inositol-1,4,5-trisphosphate + H2O → 1D-myo-inositol-1,4-bisphosphate + Pi  (cytosol)
   Genes: INPP5A or INPP5K or INPP5J

38. D-myo-Inositol-1,4-bisphosphate 1-phosphohydrolase (MAR06561), EC 3.1.3.57
   1D-myo-inositol-1,4-bisphosphate + H2O → 1D-myo-inositol-4-phosphate + Pi  (cytosol)
   Genes: INPP1

39. 1D-myo-inositol 4-phosphate phosphohydrolase (MAR06562), EC 3.1.3.25
   1D-myo-inositol-4-phosphate + H2O → inositol + Pi  (cytosol)
   Genes: BPNT2 or IMPA1 or IMPA2

40. MAR08806
   1D-myo-inositol-1,4-bisphosphate + H2O → inositol-1-phosphate + Pi  (cytosol)

41. ATP:1D-myo-inositol-1,4,5-trisphosphate 3-phosphotransferase (MAR06563), EC 2.7.1.127
   ATP + D-myo-inositol-1,4,5-trisphosphate → 1D-myo-inositol-1,3,4,5-tetrakisphosphate + ADP + H+  (cytosol)
   Genes: ITPKC or ITPKA or ITPKB

42. D-myo-Inositol 1,3,4,5-tetrakisphosphate 3-phosphohydrolase (MAR06564), EC 3.1.3.62
   1D-myo-inositol-1,3,4,5-tetrakisphosphate + H2O → D-myo-inositol-1,4,5-trisphosphate + Pi  (cytosol)
   Genes: MINPP1

43. ATP:1D-myo-inositol-1,4,5-trisphosphate 6-phosphotransferase (MAR06573), EC 2.7.1.151
   ATP + D-myo-inositol-1,4,5-trisphosphate → 1D-myo-inositol-1,4,5,6-tetrakisphosphate + ADP + H+  (cytosol)
   Genes: IPMK

44. ATP:1D-myo-inositol-1,4,5,6-tetrakisphosphate 3-phosphotransferase (MAR06574), EC 2.7.1.151
   1D-myo-inositol-1,4,5,6-tetrakisphosphate + ATP → 1D-myo-inositol-1,3,4,5,6-pentakisphosphate + ADP + H+  (cytosol)
   Genes: IPMK

45. ATP:1D-myo-inositol-3,4,5,6-tetrakisphosphate 1-phosphotransferase (MAR06575), EC 2.7.1.134
   1D-myo-inositol-1,3,4,5,6-pentakisphosphate + ADP + H+ ⇌ 1D-myo-inositol-3,4,5,6-tetrakisphosphate + ATP  (cytosol)
   Genes: ITPK1

46. ATP:1D-myo-inositol 1,3,4,5,6-pentakisphosphate 2-phosphotransferase (MAR06576), EC 2.7.1.158
   1D-myo-inositol-1,3,4,5,6-pentakisphosphate + ATP → ADP + H+ + myo-inositol-hexakisphosphate  (cytosol)
   Genes: IPPK

47. ATP:1D-myo-inositol-hexakisphosphate 5-phosphotransferase (MAR07652), EC 2.7.4.21
   ATP + myo-inositol-hexakisphosphate → 5-pp-inspP5 + ADP  (cytosol)
   Genes: IP6K2 or PPIP5K2 or IP6K3 or PPIP5K1 or IP6K1

48. 5-Diphosphoinositol pentakisphosphate diphosphohydrolase (MAR07655), EC 3.6.1.52
   5-pp-inspP5 + H2O → H+ + myo-inositol-hexakisphosphate + Pi  (cytosol)
   Genes: NUDT10 or NUDT4 or NUDT11 or NUDT3

49. ATP:1D-myo-inositol-5-diphosphate-pentakisphosphate phosphotransferase (MAR07656), EC 2.7.4.24
   5-pp-inspP5 + ATP → 1D-myo-inositol-bisdiphosphate-tetrakisphosphate + ADP  (cytosol)
   Genes: PPIP5K2 or PPIP5K1

50. MAR08835, EC 2.7.4.21
   1D-myo-inositol-bisdiphosphate-tetrakisphosphate + 2 H2O → 1D-myo-inositol-1,3,4,5,6-pentakisphosphate + H+ + Pi + PPi  (cytosol)
   Genes: IP6K2 or PPIP5K2 or IP6K3 or PPIP5K1 or IP6K1

51. MAR10067
   1D-myo-inositol-1,3,4,5,6-pentakisphosphate + H2O → 1D-myo-inositol-1,4,5,6-tetrakisphosphate + Pi  (cytosol)
   Genes: IPMK

52. MAR10068
   1D-myo-inositol-1,4,5,6-tetrakisphosphate + H2O → D-myo-inositol-1,4,5-trisphosphate + Pi  (cytosol)

53. D-myo-Inositol 1,3,4,5-tetrakisphosphate 5-phosphohydrolase (MAR06565), EC 3.1.3.56, 3.1.3.86
   1D-myo-inositol-1,3,4,5-tetrakisphosphate + H2O → 1D-myo-inositol-1,3,4-trisphosphate + Pi  (cytosol)
   Genes: INPP5A or INPP5K or INPP5D or INPP5J

54. ATP:1D-myo-inositol-1,3,4-trisphosphate 5-phosphotransferase (MAR06566), EC 2.7.1.159
   1D-myo-inositol-1,3,4-trisphosphate + ATP → 1D-myo-inositol-1,3,4,5-tetrakisphosphate + ADP + H+  (cytosol)
   Genes: ITPK1

55. ATP:1D-myo-inositol-1,3,4-trisphosphate 6-phosphotransferase (MAR06567), EC 2.7.1.159
   1D-myo-inositol-1,3,4-trisphosphate + ATP → 1D-myo-inositol-1,3,4,6-tetrakisphosphate + ADP + H+  (cytosol)
   Genes: ITPK1

56. ATP:1D-myo-inositol-1,3,4,6-tetrakisphosphate 5-phosphotransferase (MAR06568), EC 2.7.1.140
   1D-myo-inositol-1,3,4,6-tetrakisphosphate + ATP → 1D-myo-inositol-1,3,4,5,6-pentakisphosphate + ADP + H+  (cytosol)
   Genes: IPMK

57. D-myo-Inositol 1,3,4-trisphosphate 1-phosphohydrolase (MAR06569), EC 3.1.3.57
   1D-myo-inositol-1,3,4-trisphosphate + H2O → 1D-myo-inositol-3,4-bisphosphate + Pi  (cytosol)
   Genes: INPP1

58. D-myo-Inositol-3,4-bisphosphate 4-phosphohydrolase (MAR06570), EC 3.1.3.66
   1D-myo-inositol-3,4-bisphosphate + H2O → 1D-myo-inositol-3-phosphate + Pi  (cytosol)
   Genes: INPP4A or INPP4B

59. MAR08801
   1D-myo-inositol-1,3,4-trisphosphate + H2O → inositol-1,3-bisphosphate + Pi  (cytosol)

60. D-myo-Inositol-1,3-bisphosphate 3-phosphohydrolase (MAR08802)
   H2O + inositol-1,3-bisphosphate → inositol-1-phosphate + Pi  (cytosol)
   Genes: MTM1

61. MAR08822, EC 3.1.4.11
   1-phosphatidyl-1D-myo-inositol-4-phosphate + H2O → 1,2-diacylglycerol-LD-PI pool + 1D-myo-inositol-1,4-bisphosphate + H+  (cytosol)
   Genes: PLCB4 or PLCH1 or PLCD4 or PLCG1 or PLCB2 or PLCE1 or PLCZ1 or PLCH2 or PLCB3 or PLCD3 or PLCB1 or PLCD1 or PLCG2 or PLCXD2

62. MAR08815, EC 2.7.1.68
   1-phosphatidyl-1D-myo-inositol-3-phosphate + ATP → ADP + H+ + phosphatidylinositol-3,5-bisphosphate  (cytosol)
   Genes: PIP5K1B or PIP5K1A or PIP5KL1 or PIP5K1C

63. MAR06580, EC 2.7.1.68
   ATP + PI pool → 1-phosphatidyl-1D-myo-inositol-5-phosphate + ADP + H+  (Golgi apparatus)
   Genes: PIP5K1B or PIP5K1A or PIP5KL1 or PIP5K1C
   Evidence: PMID 9211928, 10231032, 11493657, 10358929

64. MAR06584, EC 3.1.3.67
   1-phosphatidyl-1D-myo-inositol-5-phosphate + H2O → PI pool + Pi  (Golgi apparatus)
   Genes: TPTE2 or PTEN
   Evidence: PMID 7556092, 9367831

65. MAR06588, EC 2.7.1.137
   1-phosphatidyl-1D-myo-inositol-5-phosphate + ATP → 1-phosphatidyl-myo-inositol-3,5-bisphosphate + ADP + H+  (Golgi apparatus)
   Genes: PIK3C3
   Evidence: PMID 9211928, 9043658, 11493657, 10358929

66. MAR06581, EC 2.7.1.68
   ATP + PI pool → 1-phosphatidyl-1D-myo-inositol-5-phosphate + ADP + H+  (endoplasmic reticulum)
   Genes: PIP5K1B or PIP5K1A or PIP5KL1 or PIP5K1C
   Evidence: PMID 9211928, 10231032, 11493657, 10358929

67. MAR06585, EC 3.1.3.67
   1-phosphatidyl-1D-myo-inositol-5-phosphate + H2O → PI pool + Pi  (endoplasmic reticulum)
   Genes: TPTE2 or PTEN
   Evidence: PMID 7556092, 9367831

68. ATP:1-phosphatidyl-1D-myo-inositol 3-phosphotransferase (MAR08827), EC 2.7.1.154
   ATP + PI pool → 1-phosphatidyl-1D-myo-inositol-3-phosphate + ADP + H+  (endoplasmic reticulum)
   Genes: (PIK3C2A and PIK3C2B) or PIK3C2G

69. MAR06589, EC 2.7.1.137
   1-phosphatidyl-1D-myo-inositol-5-phosphate + ATP → 1-phosphatidyl-myo-inositol-3,5-bisphosphate + ADP + H+  (endoplasmic reticulum)
   Genes: PIK3C3
   Evidence: PMID 9211928, 9043658, 11493657, 10358929

70. MAR08825, EC 2.7.1.154
   1-phosphatidyl-1D-myo-inositol-5-phosphate + ATP → ADP + H+ + phosphatidylinositol-3,5-bisphosphate  (endoplasmic reticulum)
   Genes: (PIK3C2A and PIK3C2B) or PIK3C2G

71. MAR08799, EC 2.7.1.151
   1D-myo-inositol-1,3,4,5-tetrakisphosphate + ATP → 1D-myo-inositol-1,3,4,5,6-pentakisphosphate + ADP + H+  (nucleus)
   Genes: IPMK

72. ATP:1D-myo-inositol-1,4,5,6-tetrakisphosphate 3-phosphotransferase (MAR08803), EC 2.7.1.151
   1D-myo-inositol-1,4,5,6-tetrakisphosphate + ATP → 1D-myo-inositol-1,3,4,5,6-pentakisphosphate + ADP + H+  (nucleus)
   Genes: IPMK

73. ATP:1D-myo-inositol-1,4,5-trisphosphate 6-phosphotransferase (MAR08804), EC 2.7.1.151
   ATP + D-myo-inositol-1,4,5-trisphosphate → 1D-myo-inositol-1,4,5,6-tetrakisphosphate + ADP + H+  (nucleus)
   Genes: IPMK

74. ATP:1D-myo-inositol-1,4,5-trisphosphate 3-phosphotransferase (MAR08805), EC 2.7.1.151
   ATP + D-myo-inositol-1,4,5-trisphosphate → 1D-myo-inositol-1,3,4,5-tetrakisphosphate + ADP + H+  (nucleus)
   Genes: IPMK

75. Phosphatidylinositol-3,4,5-trisphosphate 3-phosphohydrolase (MAR08807), EC 3.1.3.67
   H2O + phosphatidylinositol-3,4,5-trisphosphate → phosphatidylinositol-4,5-bisphosphate + Pi  (nucleus)
   Genes: PTEN

76. ATP:1-phosphatidyl-1D-myo-inositol-4,5-bisphosphate 3-phosphotransferase (MAR08816)
   ATP + phosphatidylinositol-4,5-bisphosphate → ADP + H+ + phosphatidylinositol-3,4,5-trisphosphate  (nucleus)
   Genes: PIK3CB or PIK3CG or PIK3CA or PIK3CD

77. 1-phosphatidyl-1D-myo-inositol-3,4,5-trisphosphate 5-phosphohydrolase (MAR08808)
   H2O + phosphatidylinositol-3,4,5-trisphosphate → 1-phosphatidyl-1D-myo-inositol-3,4-bisphosphate + Pi  (nucleus)
   Genes: INPPL1 or INPP5D

78. 1-Phosphatidyl-1D-myo-inositol 3,4-bisphosphate 3-phosphohydrolase (MAR08809)
   1-phosphatidyl-1D-myo-inositol-3,4-bisphosphate + H2O → 1-phosphatidyl-1D-myo-inositol-4-phosphate + Pi  (nucleus)
   Genes: MTM1

79. ATP:1-phosphatidyl-1D-myo-inositol-4-phosphate 3-phosphotransferase (MAR08819)
   1-phosphatidyl-1D-myo-inositol-4-phosphate + ATP → 1-phosphatidyl-1D-myo-inositol-3,4-bisphosphate + ADP + H+  (nucleus)
   Genes: (PIK3C2A and PIK3C2B) or PIK3C2G

80. 1-phosphatidyl-1D-myo-inositol-3,4-bisphosphate 4-phosphohydrolase (MAR08810)
   1-phosphatidyl-1D-myo-inositol-3,4-bisphosphate + H2O → 1-phosphatidyl-1D-myo-inositol-3-phosphate + Pi  (nucleus)
   Genes: INPP4A or INPP4B

81. 1-Phosphatidyl-1D-myo-inositol 3-phosphate 3-phosphohydrolase (MAR08812)
   1-phosphatidyl-1D-myo-inositol-3-phosphate + H2O → PI pool + Pi  (nucleus)
   Genes: MTM1

82. ATP:1-phosphatidyl-1D-myo-inositol 3-phosphotransferase (MAR08829)
   ATP + PI pool → 1-phosphatidyl-1D-myo-inositol-3-phosphate + ADP + H+  (nucleus)
   Genes: PIK3C3

83. MAR08814
   1-phosphatidyl-1D-myo-inositol-3-phosphate + ATP → 1-phosphatidyl-1D-myo-inositol-3,4-bisphosphate + ADP + H+  (nucleus)
   Genes: PIP5K1B or PIP5K1A or PIP5KL1 or PIP5K1C

84. MAR08811
   1-phosphatidyl-1D-myo-inositol-3,4-bisphosphate + ATP → ADP + H+ + phosphatidylinositol-3,4,5-trisphosphate  (nucleus)
   Genes: PIP5K1B or PIP5K1A or PIP5KL1 or PIP5K1C

85. ATP:1-Phosphatidyl-1D-myo-inositol 4-phosphotransferase (MAR08830)
   ATP + PI pool → 1-phosphatidyl-1D-myo-inositol-4-phosphate + ADP + H+  (nucleus)
   Genes: PI4K2B or PI4KB or PI4K2A or PI4KA

86. ATP:1-Phosphatidyl-1D-myo-inositol 4-phosphotransferase (MAR08820)
   1-phosphatidyl-1D-myo-inositol-4-phosphate + H2O → PI pool + Pi  (nucleus)

87. MAR08831
   ATP + PI pool → 1-phosphatidyl-1D-myo-inositol-5-phosphate + ADP + H+  (nucleus)
   Genes: PIP5K1B or PIP5K1A or PIP5KL1 or PIP5K1C

88. ATP:1-phosphatidyl-1D-myo-inositol-5-phosphate 4-phosphotransferase (MAR08826)
   1-phosphatidyl-1D-myo-inositol-5-phosphate + ATP → ADP + H+ + phosphatidylinositol-4,5-bisphosphate  (nucleus)
   Genes: PIP4K2A or PIP4K2C or PIP4K2B

89. Phosphatidyl-myo-inositol-4,5-bisphosphate 4-phosphohydrolase (MAR08817)
   H2O + phosphatidylinositol-4,5-bisphosphate → 1-phosphatidyl-1D-myo-inositol-4-phosphate + Pi  (nucleus)
   Genes: SYNJ2 or OCRL or INPP5E or SYNJ1 or INPP5B

90. ATP:1-phosphatidyl-1D-myo-inositol-4-phosphate 5-phosphotransferase (MAR08821)
   1-phosphatidyl-1D-myo-inositol-4-phosphate + ATP → ADP + H+ + phosphatidylinositol-4,5-bisphosphate  (nucleus)
   Genes: PIP5K1B or PIP5K1A or PIP5KL1 or PIP5K1C

91. 1-Phosphatidyl-1D-myo-inositol-4,5-bisphosphate inositoltrisphosphohydrolase (MAR08818), EC 3.1.4.11
   H2O + phosphatidylinositol-4,5-bisphosphate → D-myo-inositol-1,4,5-trisphosphate + H+ + 1,2-diacylglycerol-LD-PI pool  (nucleus)
   Genes: PLCB4 or PLCD4 or PLCG1 or PLCB2 or PLCE1 or PLCZ1 or PLCB3 or PLCD3 or PLCB1 or PLCD1 or PLCG2

92. MAR08823, EC 3.1.4.11
   1-phosphatidyl-1D-myo-inositol-4-phosphate + H2O → 1D-myo-inositol-1,4-bisphosphate + H+ + 1,2-diacylglycerol-LD-PI pool  (nucleus)
   Genes: PLCB1

93. MAR08833, EC 3.1.4.11
   H2O + PI pool → H+ + inositol-1-phosphate + 1,2-diacylglycerol-LD-PI pool  (nucleus)
   Genes: PLCB1

Genes: PLCB4, PLCH1, PLCD4, PLCG1, PLCB2, PLCE1, PLCZ1, PLCH2, PLCB3, PLCD3, PLCB1, PLCD1, PLCG2, PLCXD2, ISYNA1, MIOX, BPNT2, IMPA1, IMPA2, PIK3C3, MTMR12, MTM1, PIKFYVE, MTMR7, PHPT1, MTMR1, MTMR2, MTMR8, TNS2, NT5DC3, FIG4, NT5C, SGPP1, CTDSPL2, PTPRQ, MTMR6, DUSP11, SGPP2, MTMR14, INPPL1, PMPCA, INPP5F, ASB12, NT5M, PLPP6, SACM1L, MDP1, PI4K2B, PI4KB, PI4K2A, PI4KA, PIK3C2A, PIK3C2B, PIK3C2G, PIK3R5, INPP4A, INPP4B, TPTE2, PTEN, PIP5K1B, PIP5K1A, PIP5KL1, PIP5K1C, SYNJ2, OCRL, INPP5E, SYNJ1, INPP5B, PIP4P2, PIP4P1, PIP4K2A, PIP4K2C, PIP4K2B, PIK3CA, PIK3R1, PIK3CB, PIK3R2, PIK3CG, PIK3R3, PIK3CD, INPP5A, INPP5K, INPP5J, INPP1, ITPKC, ITPKA, ITPKB, MINPP1, INPP5D, ITPK1, IPMK, IPPK, IP6K2, PPIP5K2, IP6K3, PPIP5K1, IP6K1, NUDT10, NUDT4, NUDT11, NUDT3